# Cardiolipin Biosynthesis CL(18:0/18:3(9Z,12Z,15Z)/18:3(9Z,12Z,15Z)/20:0) (SMP0084660, PW085678)

Organism: Caenorhabditis elegans
Category: Metabolic

## Summary
Cardiolipin (CL) is an important component of the inner mitochondrial membrane where it constitutes about 20% of the total lipid composition. It is essential for the optimal function of numerous enzymes that are involved in mitochondrial energy metabolism (Wikipedia). Cardiolipin biosynthesis occurs mainly in the mitochondria, but there also exists an alternative synthesis route for CDP-diacylglycerol that takes place in the endoplasmic reticulum. This second route may supplement this pathway. All membrane-localized enzymes are coloured dark green in the image. First, dihydroxyacetone phosphate (or glycerone phosphate) from glycolysis is used by the cytosolic enzyme glycerol-3-phosphate dehydrogenase [NAD(+)] to synthesize sn-glycerol 3-phosphate. Second, the mitochondrial outer membrane enzyme glycerol-3-phosphate acyltransferase esterifies an acyl-group to the sn-1 position of sn-glycerol 3-phosphate to form 1-acyl-sn-glycerol 3-phosphate (lysophosphatidic acid or LPA). Third, the enzyme 1-acyl-sn-glycerol-3-phosphate acyltransferase converts LPA into phosphatidic acid (PA or 1,2-diacyl-sn-glycerol 3-phosphate) by esterifying an acyl-group to the sn-2 position of the glycerol backbone. PA is then transferred to the inner mitochondrial membrane to continue cardiolipin synthesis. Fourth, magnesium-dependent phosphatidate cytidylyltransferase catalyzes the conversion of PA into CDP-diacylglycerol. Fifth, CDP-diacylglycerol--glycerol-3-phosphate 3-phosphatidyltransferase synthesizes phosphatidylglycerophosphate (PGP). Sixth, phosphatidylglycerophosphatase and protein-tyrosine phosphatase dephosphorylates PGP to form phosphatidylglycerol (PG). Last, cardiolipin synthase catalyzes the synthesis of cardiolipin by transferring a phosphatidyl group from a second CDP-diacylglycerol to PG.

## Proteins
Probable glycerol-3-phosphate dehydrogenase 2 (gpdh-2, P34517); Probable cardiolipin synthase (CMP-forming) (crls-1, O01916); Uncharacterized protein (F13D11.3, Q19388); CDP-diacylglycerol--glycerol-3-phosphate 3-phosphatidyltransferase (pgs-1, Q9BL79); Phosphatidate cytidylyltransferase (cdgs-1, P53439); Putative 1-acyl-sn-glycerol-3-phosphate acyltransferase acl-1 (acl-1, Q93841); Probable glycerol-3-phosphate acyltransferase, mitochondrial (acl-6, Q22949)

## Metabolites
CDP-DG(18:0/18:3(9Z,12Z,15Z)); CDP-DG(18:3(9Z,12Z,15Z)/20:0); CL(18:0/18:3(9Z,12Z,15Z)/18:3(9Z,12Z,15Z)/20:0); Coenzyme A; Cytidine monophosphate; Cytidine triphosphate; Dihydroxyacetone phosphate; Glycerol 3-phosphate; Hydrogen Ion; LPA(18:0/0:0); NAD; NADH; PA(18:0/18:3(9Z,12Z,15Z)); PG(18:0/18:3(9Z,12Z,15Z)); PGP(18:0/18:3(9Z,12Z,15Z)); Phosphate; Pyrophosphate; Stearoyl-CoA; Water; alpha-Linolenoyl-CoA

## Steps
1. NADH + Dihydroxyacetone phosphate + Hydrogen Ion => NAD + Glycerol 3-phosphate; catalysed by Glycerol-3-phosphate dehydrogenase [NAD(+)], cytoplasmic (gpdh-2)
2. Stearoyl-CoA + Glycerol 3-phosphate => Coenzyme A + LPA(18:0/0:0); catalysed by Probable glycerol-3-phosphate acyltransferase, mitochondrial (acl-6)
3. LPA(18:0/0:0) + alpha-Linolenoyl-CoA => Coenzyme A + PA(18:0/18:3(9Z,12Z,15Z)); catalysed by Putative 1-acyl-sn-glycerol-3-phosphate acyltransferase acl-1 (acl-1)
4. Transport: PA(18:0/18:3(9Z,12Z,15Z)) [Mitochondrial Outer Membrane] => PA(18:0/18:3(9Z,12Z,15Z)) [Mitochondrial Inner Membrane]
5. PA(18:0/18:3(9Z,12Z,15Z)) + Cytidine triphosphate => CDP-DG(18:0/18:3(9Z,12Z,15Z)) + Pyrophosphate; catalysed by Phosphatidate cytidylyltransferase (cdgs-1); EC 2.7.7.41
6. CDP-DG(18:0/18:3(9Z,12Z,15Z)) + Glycerol 3-phosphate => Cytidine monophosphate + PGP(18:0/18:3(9Z,12Z,15Z)); catalysed by CDP-diacylglycerol--glycerol-3-phosphate 3-phosphatidyltransferase (pgs-1); EC 2.7.8.5
7. Water + PGP(18:0/18:3(9Z,12Z,15Z)) => Phosphate + PG(18:0/18:3(9Z,12Z,15Z)); catalysed by Uncharacterized protein (F13D11.3)
8. CDP-DG(18:3(9Z,12Z,15Z)/20:0) + PG(18:0/18:3(9Z,12Z,15Z)) => Cytidine monophosphate + CL(18:0/18:3(9Z,12Z,15Z)/18:3(9Z,12Z,15Z)/20:0); catalysed by Probable cardiolipin synthase (CMP-forming) (crls-1)

## Linked pathways
Glycolysis via Dihydroxyacetone phosphate